Reduced_model_CF_ZeLa_P8_Bio147 (LewisLabUCSD/iCHO3K): TRANSPORT, NUCLEAR
Organism: an organism or community that the file does not name
27 reactions and 2 genes.

1. ATP diffusion in nucleus
   atp c10h12n5o13p3 [cytosol] ⇌ atp c10h12n5o13p3 [nucleus]

2. CMP-Sia nuclear export
   cmp-n-acetylneuraminate [nucleus] → cmp-n-acetylneuraminate [cytosol]

3. CTP diffusion in nucleus
   ctp c9h12n3o14p3 [cytosol] ⇌ ctp c9h12n3o14p3 [nucleus]

4. dATP diffusion in nucleus
   datp c10h12n5o12p3 [cytosol] ⇌ datp c10h12n5o12p3 [nucleus]

5. dCTP diffusion in nucleus
   dctp c9h12n3o13p3 [cytosol] ⇌ dctp c9h12n3o13p3 [nucleus]

6. dGTP diffusion in nucleus
   dgtp c10h12n5o13p3 [cytosol] ⇌ dgtp c10h12n5o13p3 [nucleus]

7. dTDP nuclear transport
   dtdp c10h13n2o11p2 [cytosol] ⇌ dtdp c10h13n2o11p2 [nucleus]

8. Formate transport, nuclear
   formate [cytosol] ⇌ formate [nucleus]

9. GTP diffusion in nucleus
   gtp c10h12n5o14p3 [cytosol] ⇌ gtp c10h12n5o14p3 [nucleus]

10. H2O transport, nuclear
   h2o [nucleus] ⇌ h2o [cytosol]

11. Prostaglandin-Endoperoxide Synthase
   H+ + o2 + NADPH + 5,8,11,14,17-eicosapentenoic acid → h2o + NADP+ + 18r-hepe  (cytosol)
   Genes: Ptgs2 or Ptgs1

12. inositol 1,3,4,5,6-pentakisphosphate nuclear transport (diffusion)
   myo-inositol 1,3,4,5,6-pentakisphosphate(10-) [cytosol] ⇌ myo-inositol 1,3,4,5,6-pentakisphosphate(10-) [nucleus]

13. inositol hexakisphosphate nuclear transport (diffusion)
   Phytic acid [cytosol] ⇌ Phytic acid [nucleus]

14. NAD transport, nuclear through pores
   NAD+ [nucleus] ⇌ NAD+ [cytosol]

15. NMN transport, nuclear through pore
   nmn c11h14n2o8p [cytosol] ⇌ nmn c11h14n2o8p [nucleus]

16. phosphate transport, nuclear
   phosphate [nucleus] ⇌ phosphate [cytosol]

17. Inorganic triphosphate transport through nuclear pore
   inorganic triphosphate [cytosol] ⇌ triphosphate(4-) [nucleus]

18. SameRxns099
   sulfate [nucleus] ⇌ sulfate [cytosol]

19. SameRxns107
   h2o + amp c10h12n5o7p → phosphate + adenosine  (nucleus)

20. SameRxns163
   NADPH [cytosol] → nadph(-4) [nucleus]

21. SameRxns164
   nadp(-3) [nucleus] → NADP+ [cytosol]

22. UMP nuclear transport
   ump c9h11n2o9p [cytosol] ⇌ ump c9h11n2o9p [nucleus]

23. UTP diffusion in nucleus
   Uridine 5'-triphosphate [cytosol] ⇌ Uridine 5'-triphosphate [nucleus]

24. Transport of PAPS, nuclear
   3'-phosphoadenosine 5'-phosphosulfate; (2r,3s,4r,5r)-5-(6-amino-9h-purin-9-yl)-4-hydroxy-2-({[(sulfonatooxy)phosphinato]oxy}methyl)oxolan-3-yl phosphate [lysosome] ⇌ 3'-phosphoadenosine 5'-phosphosulfate; (2r,3s,4r,5r)-5-(6-amino-9h-purin-9-yl)-4-hydroxy-2-({[(sulfonatooxy)phosphinato]oxy}methyl)oxolan-3-yl phosphate [nucleus]

25. HMR_8639
   DNA [cytosol] ⇌ DNA [nucleus]

26. HMR_9673
   tetrahydrobiopterin [nucleus] ⇌ tetrahydrobiopterin [cytosol]

27. Transport of Gd1A
   n-acetylneuraminosyl-d-galactosyl-n-acetyl-d-galactosaminyl-(n-acetylneuraminosyl)-d-galactosyl-d-glucosylceramide dianion [cytosol] → n-acetylneuraminosyl-d-galactosyl-n-acetyl-d-galactosaminyl-(n-acetylneuraminosyl)-d-galactosyl-d-glucosylceramide dianion [nucleus]

Genes: Ptgs2, Ptgs1